Alcanivorax-pacificus (paromita98/RECONSTRUCTION-OF-GENOME-SCALE-METABOLIC-MODEL): purine ribonucleosides degradation
Organism: Isoalcanivorax pacificus
16 reactions.

1. Adenosine aminohydrolase (rxn01137_c0), EC 3.5.4.4
   H2O + H+ + Adenosine => NH3 + Inosine  (cytosol)

2. inosine:phosphate alpha-D-ribosyltransferase (rxn01358_c0), EC 2.4.2.1
   Phosphate + Inosine <=> Ribose 1-phosphate + HYXN  (cytosol)

3. Deoxyinosine:orthophosphate ribosyltransferase (rxn01985_c0), EC 2.4.2.1
   Phosphate + Deoxyinosine <=> HYXN + deoxyribose-1-phosphate  (cytosol)

4. Deoxyguanosine:orthophosphate ribosyltransferase (rxn01446_c0), EC 2.4.2.1
   Phosphate + Deoxyguanosine <=> Guanine + deoxyribose-1-phosphate  (cytosol)

5. guanosine:phosphate alpha-D-ribosyltransferase (rxn01548_c0), EC 2.4.2.1
   Phosphate + Guanosine <=> Ribose 1-phosphate + Guanine  (cytosol)

6. D-Ribose 1,5-phosphomutase (rxn00778_c0), EC 5.4.2.2, 2.7.5.1
   Ribose 1-phosphate <=> ribose-5-phosphate  (cytosol)

7. Adenosine:phosphate alpha-D-ribosyltransferase (rxn01138_c0), EC 2.4.2.1
   Phosphate + Adenosine <=> Adenine + Ribose 1-phosphate  (cytosol)

8. Deoxyadenosine:orthophosphate ribosyltransferase (rxn01859_c0), EC 2.4.2.1
   Phosphate + Deoxyadenosine <=> Adenine + deoxyribose-1-phosphate  (cytosol)

9. deoxyuridine:orthophosphate 2-deoxy-D-ribosyltransferase (rxn01799_c0), EC 2.4.2.1
   Phosphate + Deoxyuridine <=> Uracil + deoxyribose-1-phosphate  (cytosol)

10. 2-Deoxy-D-ribose 1-phosphate 1,5-phosphomutase (rxn01986_c0), EC 5.4.2.7, 2.7.5.6
   deoxyribose-1-phosphate <=> deoxyribose-5-phosphate  (cytosol)

11. purine-nucleoside:phosphate ribosyltransferase (rxn01684_c0), EC 2.4.2.1
   Phosphate + Nebularine <=> Ribose 1-phosphate + Purine  (cytosol)

12. D-Ribose 1,5-phosphomutase (rxn15115_c0), EC 5.4.2.2, 2.7.5.1
   Ribose 1-phosphate <=> alpha-D-Ribose 5-phosphate  (cytosol)

13. N-Ribosylnicotinamide:orthophosphate ribosyltransferase (rxn01646_c0), EC 2.4.2.1
   Phosphate + N-Ribosylnicotinamide => H+ + Ribose 1-phosphate + Nicotinamide  (cytosol)

14. Nicotinate D-ribonucleoside:orthophosphate ribosyltransferase (rxn01647_c0), EC 2.4.2.1
   Phosphate + Nicotinate D-ribonucleoside => H+ + Ribose 1-phosphate + Niacin  (cytosol)

15. Xanthosine:orthophosphate ribosyltransferase (rxn01649_c0), EC 2.4.2.1
   Phosphate + Xanthosine => Ribose 1-phosphate + XAN  (cytosol)

16. Deoxyadenosine aminohydrolase (rxn01858_c0), EC 3.5.4.4
   H2O + H+ + Deoxyadenosine => NH3 + Deoxyinosine  (cytosol)